Pathway: Naphthalene degradation - Staphylococcus aureus subsp. aureus ECT-R 2 (MSSA)
KEGG pathway suc00626
Organism: Staphylococcus aureus subsp. aureus ECT-R 2 (MSSA) (Prokaryotes > Bacteria > Bacilli > Staphylococcus)
Projected from a reference pathway through KEGG orthologs, so not all of it need apply to this organism.
Class: Metabolism > Xenobiotics biodegradation and metabolism

Reactions
1-Hydroxymethylnaphthalene => 1-Naphthaldehyde. 1-Hydroxymethylnaphthalene + NAD+ <=> 1-Naphthaldehyde + NADH + H+ (R06917, EC 1.1.1.1). Catalysed by acetaldehyde dehydrogenase / alcohol dehydrogenase: ECTR2_105; alcohol dehydrogenase, propanol-preferring: ECTR2_558.
(2-Naphthyl)methanol => 2-Naphthaldehyde. (2-Naphthyl)methanol + NAD+ <=> 2-Naphthaldehyde + NADH + H+ (R06927, EC 1.1.1.1). Catalysed by acetaldehyde dehydrogenase / alcohol dehydrogenase: ECTR2_105; alcohol dehydrogenase, propanol-preferring: ECTR2_558.
